# Glycerolipid metabolism - Rhodococcus sp. DK17
KEGG pathway rhdk00561
Organism: Rhodococcus sp. DK17 (Prokaryotes > Bacteria > Actinomycetota > Rhodococcus)
The steps and any description are KEGG's general ones. This genome's genes are matched to them by orthology.
Only part of this genome's gene assignments is listed here.
Class: Metabolism > Lipid metabolism

Reactions:
  Glycerol => sn-Glycerol 3-phosphate. ATP + Glycerol <=> ADP + sn-Glycerol 3-phosphate (R00847, EC 2.7.1.30). Catalysed by glycerol kinase: glpK (PST05_31955).
